kojibiose degradation in an organism or community that the file does not name
Subsystem of P_copri_DSM18205 (cumbof/muODE), a genome-scale metabolic model of an organism or community that the file does not name. It holds 4 reactions and 1 gene.

1. 2-alpha-D-glucosyl-D-glucose:phosphate beta-D-glucosyltransferase (rxn05025_c0), EC 2.4.1.230
   Phosphate + 2-alpha-D-Glucosyl-D-glucose -> D-Glucose + beta-D-Glucose 1-phosphate  (cytosol)
   Genes: NZ_GG662012_1_102

2. beta-D-Glucose 1-phosphate 1,6-phosphomutase (rxn01967_c0), EC 5.4.2.6
   beta-D-Glucose 1-phosphate <-> beta-D-Glucose 6-phosphate  (cytosol)

3. 2-alpha-D-glucosyl-D-glucose:phosphate beta-D-glucosyltransferase (rxn15664_c0), EC 2.4.1.230
   Phosphate + 2-alpha-D-Glucosyl-D-glucose -> beta-D-Glucose + beta-D-Glucose 1-phosphate  (cytosol)
   Genes: NZ_GG662012_1_102

4. 2-alpha-D-glucosyl-D-glucose:phosphate beta-D-glucosyltransferase (rxn15665_c0), EC 2.4.1.230
   Phosphate + 2-alpha-D-Glucosyl-D-glucose -> beta-D-Glucose 1-phosphate + ALPHA-D-GLUCOSE  (cytosol)
   Genes: NZ_GG662012_1_102